KBase model GCF_000008345.1: Valine, leucine and isoleucine biosynthesis
Organism: Cutibacterium acnes KPA171202
6 reactions and 5 genes.
The model file names no subsystems; reactions are grouped by the subsystem or pathway that their identifiers have in BiGG, VMH, KEGG or MetaCyc, so a group may be only a fragment of its pathway.

1. acetyl-CoA:3-methyl-2-oxobutanoate C-acetyltransferase (thioester-hydrolysing, carboxymethyl-forming) (rxn00902_c0), EC 2.3.3.13, 4.1.3.12
   H2O + Acetyl-CoA + 3-Methyl-2-oxobutanoate => CoA + H+ + 2-Isopropylmalate  (cytosol)
   Genes: PPA_RS04750

2. (S)-2-Aceto-2-hydroxybutanoate:NADP+ oxidoreductase (isomerizing) (rxn03436_c0), EC 1.1.1.86, 5.4.99.3
   2-Aceto-2-hydroxybutanoate <=> (R)-3-Hydroxy-3-methyl-2-oxopentanoate  (cytosol)
   Genes: PPA_RS06935

3. (R)-2,3-Dihydroxy-3-methylpentanoate:NADP+ oxidoreductase (isomerizing) (rxn03435_c0), EC 1.1.1.86
   NADP + 2,3-Dihydroxy-3-methylvalerate <=> NADPH + H+ + (R)-3-Hydroxy-3-methyl-2-oxopentanoate  (cytosol)
   Genes: PPA_RS06935

4. 3-Isopropylmalate:NAD+ oxidoreductase (rxn03062_c0), EC 1.1.1.85
   NAD + 3-Isopropylmalate <=> NADH + H+ + 2-isopropyl-3-oxosuccinate  (cytosol)
   Genes: PPA_RS06925 and PPA_RS06920 and PPA_RS12730

5. (R)-2,3-Dihydroxy-3-methylbutanoate:NADP+ oxidoreductase (isomerizing) (rxn03068_c0), EC 1.1.1.86
   NADP + 2,3-Dihydroxy-isovalerate <=> NADPH + H+ + 2-Oxo-3-hydroxyisovalerate  (cytosol)
   Genes: PPA_RS06935

6. (R)-2,3-Dihydroxy-3-methylpentanoate hydro-lyase (rxn03437_c0), EC 4.2.1.9
   2,3-Dihydroxy-3-methylvalerate => H2O + 3MOP  (cytosol)

Genes: PPA_RS04750, PPA_RS06935, PPA_RS06925, PPA_RS06920, PPA_RS12730